One subsystem of Path2Models BMID000000142233, a genome-scale metabolic model of Escherichia coli O150:H5 (strain SE15): 7 reactions and 12 genes.
The model assigns no subsystems; reactions are grouped by the KEGG pathway of their KEGG reaction, so a group may be only a fragment of its pathway. Arrows are two-way because the pipeline did not curate directions.

1. (S)-3-Hydroxybutanoyl-CoA:NAD+ oxidoreductase, EC 1.1.1.157, 1.1.1.211, 1.1.1.35
   H(+) + NADH(2-) + acetoacetyl-CoA(4-) ⇌ (S)-3-hydroxybutanoyl-CoA(4-) + NAD(+)  (intracellular)
   Genes: ECSF_2217 or ECSF_3703
   KEGG R01975

2. (S)-3-Hydroxybutanoyl-CoA hydro-lyase, EC 4.2.1.-, 4.2.1.116, 4.2.1.17, 4.2.1.55
   H2O + crotonoyl-CoA(4-) ⇌ (S)-3-hydroxybutanoyl-CoA(4-)  (intracellular)
   Genes: ECSF_2217 or ECSF_3703 or MetaCyc_GIA0_4006_MONOMER
   KEGG R03026

3. Butanoyl-CoA:(acceptor) 2,3-oxidoreductase, EC 1.3.1.44, 1.3.8.1, 1.3.99.2
   H(+) + NADH(2-) + crotonoyl-CoA(4-) ⇌ butanoyl-CoA + NAD(+)  (intracellular)
   Genes: ECSF_0228
   KEGG R01171

4. Acetyl-CoA:acetyl-CoA C-acetyltransferase, EC 2.3.1.16, 2.3.1.9
   CoA + acetoacetyl-CoA(4-) ⇌ 2 acetyl-CoA(4-)  (intracellular)
   Genes: ECSF_2106 or ECSF_2659
   KEGG R00238

5. 2-Oxoadipate:lipoamde 2-oxidoreductase(decarboxylating and acceptor-succinylating), EC 1.2.4.2
   2 H(+) + 2-oxoadipate(2-) + Enzyme N6-(lipoyl)lysine ⇌ CO(2) + [Dihydrolipoyllysine-residue succinyltransferase] S-glutaryldihydrolipoyllysine  (intracellular)
   Genes: ECSF_0658 or ECSF_3916
   KEGG R01940

6. Glutaryl-CoA:dihydrolipoamide S-succinyltransferase, EC 2.3.1.61
   dihydrolipoylprotein + glutaryl-CoA(5-) ⇌ CoA + [Dihydrolipoyllysine-residue succinyltransferase] S-glutaryldihydrolipoyllysine  (intracellular)
   Genes: ECSF_0659 or ECSF_3917
   KEGG R02571

7. L-lysine carboxy-lyase (cadaverine-forming), EC 4.1.1.18
   H(+) + L-lysinium(1+) ⇌ CO(2) + cadaverine  (intracellular)
   Genes: MetaCyc_GIA0_201_MONOMER or MetaCyc_GIA0_4118_MONOMER
   KEGG R00462

Genes: ECSF_2217, ECSF_3703, MetaCyc_GIA0_4006_MONOMER, ECSF_2106, ECSF_2659, ECSF_0658, ECSF_3916, ECSF_0659, ECSF_3917, ECSF_0228, MetaCyc_GIA0_201_MONOMER, MetaCyc_GIA0_4118_MONOMER

Subsystem: Lysine degradation